blankName (saracardoso/Metabolic_Models): Transport reactions (part 20 of 21)
Organism: Homo sapiens
4034 reactions and 586 genes.

3776. Vitamin Transport by ABCa4
   ATP [cytosol] + H2O [cytosol] + retinal [extracellular] -> ADP [cytosol] + H+ [cytosol] + Pi [cytosol] + retinal [cytosol]
   Genes: ABCA4 Closed in the default model.

3777. Transport of Retinal
   retinal [cytosol] <-> retinal [extracellular]
   Evidence: PMID 24870542

3778. Transport of O-Propanoylcarnitine
   Na+ [cytosol] + O-propanoylcarnitine [cytosol] -> Na+ [extracellular] + O-propanoylcarnitine [extracellular]
   Genes: SLC22A5

3779. Transport of O-Propanoylcarnitine
   O-propanoylcarnitine [extracellular] -> O-propanoylcarnitine [cytosol] Closed in the default model.

3780. Transport of O-Propanoylcarnitine, Sodium Symport
   O-propanoylcarnitine [cytosol] -> O-propanoylcarnitine [extracellular] Closed in the default model.

3781. Transport of 6Z,9Z-Octadecadienoylcarnitine
   (6Z,9Z)-octadecadienoylcarnitine [cytosol] + Na+ [cytosol] -> Na+ [extracellular] + (6Z,9Z)-octadecadienoylcarnitine [extracellular]
   Genes: SLC22A5 Closed in the default model.

3782. Transport of 6Z,9Z-Octadecadienoylcarnitine
   (6Z,9Z)-octadecadienoylcarnitine [extracellular] <-> (6Z,9Z)-octadecadienoylcarnitine [cytosol]

3783. Transport of L-Oleoylcarnitine
   Na+ [cytosol] + octadecenoylcarnitine(5) [cytosol] -> Na+ [extracellular] + octadecenoylcarnitine(5) [extracellular]
   Genes: SLC22A5 Closed in the default model.

3784. Transport of L-Oleoylcarnitine
   octadecenoylcarnitine(5) [extracellular] <-> octadecenoylcarnitine(5) [cytosol]

3785. Transport of O-Octadecanoyl-R-Carnitine
   Na+ [cytosol] + stearoylcarnitine [cytosol] -> Na+ [extracellular] + stearoylcarnitine [extracellular]
   Genes: SLC22A5 Closed in the default model.

3786. Transport of O-Octadecanoyl-R-Carnitine
   stearoylcarnitine [extracellular] <-> stearoylcarnitine [cytosol]

3787. Transport of Palmitoleoyl-Carnitine
   Na+ [cytosol] + palmitoleoyl-carnitine [cytosol] -> Na+ [extracellular] + palmitoleoyl-carnitine [extracellular]
   Genes: SLC22A5 Closed in the default model.

3788. Transport of Palmitoleoyl-Carnitine
   palmitoleoyl-carnitine [extracellular] -> palmitoleoyl-carnitine [cytosol] Closed in the default model.

3789. Transport of Elaidic Carnitine, Sodium Symport, EC 3.1.1.4
   (9E)-octadecenoylcarnitine [cytosol] + Na+ [cytosol] -> Na+ [extracellular] + (9E)-octadecenoylcarnitine [extracellular] Closed in the default model.

3790. Transport of Elaidic Carnitine
   (9E)-octadecenoylcarnitine [extracellular] -> (9E)-octadecenoylcarnitine [cytosol] Closed in the default model.

3791. Transport of Elaidic Carnitine by Diffusion
   (9E)-octadecenoylcarnitine [cytosol] -> (9E)-octadecenoylcarnitine [extracellular] Closed in the default model.

3792. Transport of Tetradecanoyl Carnitine, Sodium Symport, EC 3.1.1.4
   Na+ [cytosol] + tetradecenoylcarnitine(5) [cytosol] <-> Na+ [extracellular] + tetradecenoylcarnitine(5) [extracellular]

3793. Transport of Tetradecanoyl Carnitine
   tetradecenoylcarnitine(5) [extracellular] -> tetradecenoylcarnitine(5) [cytosol] Closed in the default model.

3794. Transport of 12-Hydroperoxyeicosa-5, 8, 10, 14-Tetraenoate, by FATP, EC 3.1.1.4
   12(S)-HPETE [cytosol] + ATP [cytosol] + H2O [cytosol] -> 12(S)-HPETE [extracellular] + ADP [cytosol] + H+ [cytosol] + Pi [cytosol]
   Evidence: PMID 9831619, 5555776, 23104810 Closed in the default model.

3795. Transport of 12-Hydroperoxyeicosa-5, 8, 10, 14-Tetraenoate, by Diffusion
   12(S)-HPETE [extracellular] -> 12(S)-HPETE [cytosol]
   Evidence: PMID 17494091, 17164132, 8593700

3796. Transport of 15(S)-HPETE, Active Transport, EC 3.1.1.4
   15(S)-HPETE [cytosol] + ATP [cytosol] + H2O [cytosol] -> ADP [cytosol] + H+ [cytosol] + Pi [cytosol] + 15(S)-HPETE [extracellular]
   Evidence: PMID 23104810 Closed in the default model.

3797. Transport of 15(S)-HPETE, Diffusion
   15(S)-HPETE [extracellular] -> 15(S)-HPETE [cytosol]
   Evidence: PMID 17494091, 17164132, 8593700

3798. Transport of 5-Amino-4-Oxopentanoate, Proton Symport, EC 3.1.1.4
   5-aminolevulinate [cytosol] + 2 H+ [cytosol] <-> 2 H+ [extracellular] + 5-aminolevulinate [extracellular]
   Evidence: PMID 11752223

3799. 5-Aminolevulinate Transport in via Proton Symport
   H+ [extracellular] + 5-aminolevulinate [extracellular] -> 5-aminolevulinate [cytosol] + H+ [cytosol]
   Evidence: PMID 21749716 Closed in the default model.

3800. Transport of 11, 12-EET, FATP
   11,12-EET [cytosol] + ATP [cytosol] + H2O [cytosol] -> ADP [cytosol] + H+ [cytosol] + Pi [cytosol] + 11,12-EET [extracellular]
   Evidence: PMID 23104810 Closed in the default model.

3801. Transport of 11, 12-EET, Diffusion
   11,12-EET [extracellular] -> 11,12-EET [cytosol]
   Evidence: PMID 17494091, 17164132, 8593700

3802. Transport of 14, 15-EET, Active Transport
   14,15-EET [cytosol] + ATP [cytosol] + H2O [cytosol] -> ADP [cytosol] + H+ [cytosol] + Pi [cytosol] + 14,15-EET [extracellular]
   Evidence: PMID 9831619, 5555776, 23104810 Closed in the default model.

3803. Transport of 14, 15-EET, Diffusion
   14,15-EET [extracellular] -> 14,15-EET [cytosol]
   Evidence: PMID 17494091, 17164132, 8593700

3804. Transport of 12S-HHT, FATP
   12(S)-HHT [cytosol] + ATP [cytosol] + H2O [cytosol] -> ADP [cytosol] + H+ [cytosol] + Pi [cytosol] + 12(S)-HHT [extracellular]
   Evidence: PMID 24653705, 9831619, 5555776, 23104810 Closed in the default model.

3805. Transport of 12S-HHT by Diffusion
   12(S)-HHT [extracellular] -> 12(S)-HHT [cytosol]
   Evidence: PMID 17494091, 17164132, 8593700

3806. Transport of 15-Hydroxy- (8Z, 11Z, 13E)-Eicosatrienoate, Active Transport
   15(S)-HETrE [cytosol] + ATP [cytosol] + H2O [cytosol] -> ADP [cytosol] + H+ [cytosol] + Pi [cytosol] + 15(S)-HETrE [extracellular]
   Evidence: PMID 24653705, 9831619, 5555776, 23104810

3807. Transport of 15-Hydroxy- (8Z, 11Z, 13E)-Eicosatrienoate, Active
   ATP [cytosol] + H2O [cytosol] + 15(S)-HETrE [extracellular] -> 15(S)-HETrE [cytosol] + ADP [cytosol] + H+ [cytosol] + Pi [cytosol]
   Genes: SLC27A5 or SLC27A6 or SLC27A1 or SLC27A2 or SLC27A3 or SLC27A4
   Evidence: PMID 16868315, 17901542, 16357361, 17495600 Closed in the default model.

3808. Transport of 15(S)-HEPE, Active Transport
   15(S)-HEPE [cytosol] + ATP [cytosol] + H2O [cytosol] -> ADP [cytosol] + H+ [cytosol] + Pi [cytosol] + 15(S)-HEPE [extracellular]
   Evidence: PMID 24653705, 9831619, 5555776, 23104810 Closed in the default model.

3809. Transport of 15(S)-HEPE, Diffusion
   15(S)-HEPE [extracellular] -> 15(S)-HEPE [cytosol]
   Evidence: PMID 17494091, 17164132, 8593700

3810. Transport of 14, 15-DIHETE, Active Transport
   14,15-DiHETE [cytosol] + ATP [cytosol] + H2O [cytosol] -> ADP [cytosol] + H+ [cytosol] + Pi [cytosol] + 14,15-DiHETE [extracellular]
   Evidence: PMID 24653705, 9831619, 5555776, 23104810 Closed in the default model.

3811. Transport of 14, 15-DIHETE, Diffusion
   14,15-DiHETE [extracellular] -> 14,15-DiHETE [cytosol]
   Evidence: PMID 17494091, 17164132, 8593700

3812. Malonate Transport, Antiport with Chloride
   chloride [extracellular] + malonate [cytosol] -> chloride [cytosol] + malonate [extracellular]
   Evidence: PMID 3627105 Closed in the default model.

3813. Transport of L-Cysteate, Taurine Transport System
   chloride [extracellular] + 2 Na+ [extracellular] + L-cysteate [extracellular] -> chloride [cytosol] + L-cysteate [cytosol] + 2 Na+ [cytosol]
   Evidence: PMID 4716833 Closed in the default model.

3814. Transport of L-Cysteate, Diffusion
   L-cysteate [cytosol] -> L-cysteate [mitochondria] Closed in the default model.

3815. Secretion of P-Cresol Sulfate
   P-Cresol Sulfate [cytosol] -> P-Cresol Sulfate [extracellular]
   Evidence: PMID 21343587

3816. Uptake of P-Cresol Sulfate
   P-Cresol Sulfate [extracellular] -> P-Cresol Sulfate [cytosol]
   Evidence: PMID 21343587 Closed in the default model.

3817. 3-Hydroxycinnamic Acid Uptake
   3-Hydroxycinnamic Acid [extracellular] -> 3-Hydroxycinnamic Acid [cytosol]
   Evidence: PMID 12904817 Closed in the default model.

3818. 3-Hydroxycinanmic Acid Secretion
   3-Hydroxycinnamic Acid [cytosol] -> 3-Hydroxycinnamic Acid [extracellular]
   Evidence: PMID 12904817 Closed in the default model.

3819. 3-Hydroxyphenylpropionic Acid Uptake
   3-Hydroxyphenylpropionic Acid (3-Hppa) [extracellular] -> 3-Hydroxyphenylpropionic Acid (3-Hppa) [cytosol]
   Evidence: PMID 12904817, 12663291 Closed in the default model.

3820. 3-Hydroxyphenylpropionic Acid Secretion
   3-Hydroxyphenylpropionic Acid (3-Hppa) [cytosol] -> 3-Hydroxyphenylpropionic Acid (3-Hppa) [extracellular]
   Evidence: PMID 12904817, 12663291 Closed in the default model.

3821. Transport of L-Normetanephrine
   normetanephrine [extracellular] -> normetanephrine [cytosol]
   Evidence: PMID 24870542 Closed in the default model.

3822. L-Normetanephrine Seceretion via Secretory Vesicle (ATP Driven)
   2 ATP [cytosol] + 2 H2O [cytosol] + 3 normetanephrine [cytosol] -> 2 ADP [cytosol] + 2 H+ [cytosol] + 2 Pi [cytosol] + 3 normetanephrine [extracellular]
   Evidence: PMID 21749716

3823. N-Acetylneuraminate Proton Symport, EC 3.1.4.12
   H+ [extracellular] + N-acetylneuraminate [extracellular] -> H+ [cytosol] + N-acetylneuraminate [cytosol]
   Evidence: PMID 21749716 Closed in the default model.

3824. N-Acetylneuraminate Export
   N-acetylneuraminate [cytosol] -> N-acetylneuraminate [extracellular]
   Evidence: PMID 25901891

3825. Transport of 1-Phosphatidyl-1D-Myo-Inositol
   PI pool [cytosol] -> PI pool [extracellular]
   Evidence: PMID 8145081 Closed in the default model.

3826. Transport of 1-Phosphatidyl-1D-Myo-Inositol, Vescicular, EC 3.6.3.44, 3.6.3.1
   PI pool [extracellular] -> PI pool [cytosol]
   Evidence: PMID 10856719

3827. Transport of 1-Palmitoylglycerophosphoinositol
   1-Palmitoylglycerophosphoinositol [cytosol] -> 1-Palmitoylglycerophosphoinositol [extracellular]
   Evidence: PMID 8145081 Closed in the default model.

3828. Transport of 1-Palmitoylglycerophosphoinositol, Vescicular
   1-Palmitoylglycerophosphoinositol [extracellular] -> 1-Palmitoylglycerophosphoinositol [cytosol]
   Evidence: PMID 10856719 Closed in the default model.

3829. Transport of 1-Arachidonoylglycerophosphoinositol
   1-Arachidonoylglycerophosphoinositol [cytosol] -> 1-Arachidonoylglycerophosphoinositol [extracellular]
   Evidence: PMID 8145081 Closed in the default model.

3830. Transport of 1-Arachidonoylglycerophosphoinositol, Vescicular
   1-Arachidonoylglycerophosphoinositol [extracellular] -> 1-Arachidonoylglycerophosphoinositol [cytosol]
   Evidence: PMID 10856719 Closed in the default model.

3831. Transport of 1-Stearoylglycerophosphoinositol
   1-Stearoylglycerophosphoinositol [cytosol] -> 1-Stearoylglycerophosphoinositol [extracellular]
   Evidence: PMID 8145081 Closed in the default model.

3832. Transport of 1-Stearoylglycerophosphoinositol, Vescicular
   1-Stearoylglycerophosphoinositol [extracellular] -> 1-Stearoylglycerophosphoinositol [cytosol]
   Evidence: PMID 10856719 Closed in the default model.

3833. Transport of 1-Docosahexenoylglycerophosphocholine (Delta 4, 7, 10, 13, 16, 19), Sn1-Lpc (22:6), EC 3.6.3.44, 3.6.3.1
   ATP [cytosol] + H2O [cytosol] + 1-Docosahexenoylglycerophosphocholine (Delta 4, 7, 10, 13, 16, 19), Sn1-Lpc (22:6) [cytosol] -> ADP [cytosol] + H+ [cytosol] + Pi [cytosol] + 1-Docosahexenoylglycerophosphocholine (Delta 4, 7, 10, 13, 16, 19), Sn1-Lpc (22:6) [extracellular]
   Genes: ABCB4 or ATP8B1 or ATP8B2 or ABCA1 or ATP10A
   Evidence: PMID 9070263, 11355874, 25947375 Closed in the default model.

3834. Transport of 1-Docosahexenoylglycerophosphocholine (Delta 4, 7, 10, 13, 16, 19), Sn1-Lpc (22:6), Vescicular, EC 3.6.3.44, 3.6.3.1
   1-Docosahexenoylglycerophosphocholine (Delta 4, 7, 10, 13, 16, 19), Sn1-Lpc (22:6) [extracellular] -> 1-Docosahexenoylglycerophosphocholine (Delta 4, 7, 10, 13, 16, 19), Sn1-Lpc (22:6) [cytosol]
   Evidence: PMID 10856719 Closed in the default model.

3835. Transport of 2-Linoleoylglycerophosphocholine, EC 3.6.3.44, 3.6.3.1
   ATP [cytosol] + H2O [cytosol] + 2-Linoleoylglycerophosphocholine [cytosol] -> ADP [cytosol] + H+ [cytosol] + Pi [cytosol] + 2-Linoleoylglycerophosphocholine [extracellular]
   Genes: ABCB4 or ATP8B1 or ATP8B2 or ABCA1 or ATP10A
   Evidence: PMID 9070263, 11355874, 25947375 Closed in the default model.

3836. Transport of 2-Linoleoylglycerophosphocholine, Vescicular
   2-Linoleoylglycerophosphocholine [extracellular] -> 2-Linoleoylglycerophosphocholine [cytosol]
   Evidence: PMID 10856719 Closed in the default model.

3837. Transport of 2-Oleoylglycerophosphocholine, EC 3.6.3.44, 3.6.3.1
   ATP [cytosol] + H2O [cytosol] + 2-Oleoylglycerophosphocholine [cytosol] -> ADP [cytosol] + H+ [cytosol] + Pi [cytosol] + 2-Oleoylglycerophosphocholine [extracellular]
   Genes: ABCB4 or ATP8B1 or ATP8B2 or ABCA1 or ATP10A
   Evidence: PMID 9070263, 11355874, 25947375 Closed in the default model.

3838. Transport of 2-Oleoylglycerophosphocholine, Vescicular
   2-Oleoylglycerophosphocholine [extracellular] -> 2-Oleoylglycerophosphocholine [cytosol]
   Evidence: PMID 10856719 Closed in the default model.

3839. Transport of 2-Stearoylglycerophosphocholine, EC 3.6.3.44, 3.6.3.1
   ATP [cytosol] + H2O [cytosol] + 2-Stearoylglycerophosphocholine [cytosol] -> ADP [cytosol] + H+ [cytosol] + Pi [cytosol] + 2-Stearoylglycerophosphocholine [extracellular]
   Genes: ABCB4 or ATP8B1 or ATP8B2 or ABCA1 or ATP10A
   Evidence: PMID 9070263, 11355874, 25947375 Closed in the default model.

3840. Transport of 2-Stearoylglycerophosphocholine, Vescicular
   2-Stearoylglycerophosphocholine [extracellular] -> 2-Stearoylglycerophosphocholine [cytosol]
   Evidence: PMID 10856719 Closed in the default model.

3841. Transport of 1-Arachidonoyl-Glycero-3-Phosphocholine, EC 3.6.3.44, 3.6.3.1
   ATP [cytosol] + H2O [cytosol] + 1-Arachidonoyl-Glycero-3-Phosphocholine [cytosol] -> ADP [cytosol] + H+ [cytosol] + Pi [cytosol] + 1-Arachidonoyl-Glycero-3-Phosphocholine [extracellular]
   Genes: ABCB4 or ATP8B1 or ATP8B2 or ABCA1 or ATP10A
   Evidence: PMID 9070263, 11355874, 25947375 Closed in the default model.

3842. Transport of 1-Arachidonoyl-Glycero-3-Phosphocholine, Vescicular
   1-Arachidonoyl-Glycero-3-Phosphocholine [extracellular] -> 1-Arachidonoyl-Glycero-3-Phosphocholine [cytosol]
   Evidence: PMID 10856719 Closed in the default model.

3843. Transport of 1-Docosahexaenoylglycerophosphocholine, EC 3.6.3.44, 3.6.3.1
   ATP [cytosol] + H2O [cytosol] + 1-Docosahexaenoylglycerophosphocholine [cytosol] -> ADP [cytosol] + H+ [cytosol] + Pi [cytosol] + 1-Docosahexaenoylglycerophosphocholine [extracellular]
   Genes: ABCB4 or ATP8B1 or ATP8B2 or ABCA1 or ATP10A
   Evidence: PMID 9070263, 11355874, 25947375 Closed in the default model.

3844. Transport of 1-Docosahexaenoylglycerophosphocholine, Vescicular
   1-Docosahexaenoylglycerophosphocholine [extracellular] -> 1-Docosahexaenoylglycerophosphocholine [cytosol]
   Evidence: PMID 10856719 Closed in the default model.

3845. Transport of 1-Eicosadienoylglycerophosphocholine (Delta 11, 14), EC 3.6.3.44, 3.6.3.1
   ATP [cytosol] + H2O [cytosol] + 1-Eicosadienoylglycerophosphocholine (Delta 11,14) [cytosol] -> ADP [cytosol] + H+ [cytosol] + Pi [cytosol] + 1-Eicosadienoylglycerophosphocholine (Delta 11,14) [extracellular]
   Genes: ABCB4 or ATP8B1 or ATP8B2 or ABCA1 or ATP10A
   Evidence: PMID 9070263, 11355874, 25947375 Closed in the default model.

3846. Transport of 1-Eicosadienoylglycerophosphocholine (Delta 11, 14), Vescicular
   1-Eicosadienoylglycerophosphocholine (Delta 11,14) [extracellular] -> 1-Eicosadienoylglycerophosphocholine (Delta 11,14) [cytosol]
   Evidence: PMID 10856719 Closed in the default model.

3847. Transport of 1-Eicosatrienoylglycerophosphocholine (Delta 11, 14, 17), EC 3.6.3.44, 3.6.3.1
   ATP [cytosol] + H2O [cytosol] + 1-Eicosatrienoylglycerophosphocholine (Delta 11, 14, 17) [cytosol] -> ADP [cytosol] + H+ [cytosol] + Pi [cytosol] + 1-Eicosatrienoylglycerophosphocholine (Delta 11, 14, 17) [extracellular]
   Genes: ABCB4 or ATP8B1 or ATP8B2 or ABCA1 or ATP10A
   Evidence: PMID 9070263, 11355874, 25947375 Closed in the default model.

3848. Transport of 1-Eicosatrienoylglycerophosphocholine (Delta 11, 14, 17), Vescicular
   1-Eicosatrienoylglycerophosphocholine (Delta 11, 14, 17) [extracellular] -> 1-Eicosatrienoylglycerophosphocholine (Delta 11, 14, 17) [cytosol]
   Evidence: PMID 10856719 Closed in the default model.

3849. Transport of 1-Heptadecanoylglycerophosphocholine, EC 3.6.3.44, 3.6.3.1
   ATP [cytosol] + H2O [cytosol] + 1-Heptadecanoylglycerophosphocholine [cytosol] -> ADP [cytosol] + H+ [cytosol] + Pi [cytosol] + 1-Heptadecanoylglycerophosphocholine [extracellular]
   Genes: ABCB4 or ATP8B1 or ATP8B2 or ABCA1 or ATP10A
   Evidence: PMID 9070263, 11355874, 25947375 Closed in the default model.

3850. Transport of 1-Heptadecanoylglycerophosphocholine, Vescicular
   1-Heptadecanoylglycerophosphocholine [extracellular] -> 1-Heptadecanoylglycerophosphocholine [cytosol]
   Evidence: PMID 10856719 Closed in the default model.

3851. Transport of 1-Linoleoylglycerophosphocholine (Delta 9, 12), EC 3.6.3.44, 3.6.3.1
   ATP [cytosol] + H2O [cytosol] + 1-Linoleoylglycerophosphocholine (Delta 9,12) [cytosol] -> ADP [cytosol] + H+ [cytosol] + Pi [cytosol] + 1-Linoleoylglycerophosphocholine (Delta 9,12) [extracellular]
   Genes: ABCB4 or ATP8B1 or ATP8B2 or ABCA1 or ATP10A
   Evidence: PMID 9070263, 11355874, 25947375 Closed in the default model.

3852. Transport of 1-Linoleoylglycerophosphocholine (Delta 9, 12), Vescicular, EC 3.6.3.44, 3.6.3.1
   1-Linoleoylglycerophosphocholine (Delta 9,12) [extracellular] -> 1-Linoleoylglycerophosphocholine (Delta 9,12) [cytosol]
   Evidence: PMID 10856719 Closed in the default model.

3853. Transport of 1-Myristoylglycerophosphocholine, EC 3.6.3.44, 3.6.3.1
   ATP [cytosol] + H2O [cytosol] + 1-Myristoylglycerophosphocholine [cytosol] -> ADP [cytosol] + H+ [cytosol] + Pi [cytosol] + 1-Myristoylglycerophosphocholine [extracellular]
   Genes: ABCB4 or ATP8B1 or ATP8B2 or ABCA1 or ATP10A
   Evidence: PMID 9070263, 11355874, 25947375 Closed in the default model.

3854. Transport of 1-Myristoylglycerophosphocholine, Vescicular
   1-Myristoylglycerophosphocholine [extracellular] -> 1-Myristoylglycerophosphocholine [cytosol]
   Evidence: PMID 10856719 Closed in the default model.

3855. Transport of 1-Pentadecanoylglycerophosphocholine, Sn1-Lpc (15:0), EC 3.6.3.44, 3.6.3.1
   ATP [cytosol] + H2O [cytosol] + 1-Pentadecanoylglycerophosphocholine, Sn1-Lpc (15:0) [cytosol] -> ADP [cytosol] + H+ [cytosol] + Pi [cytosol] + 1-Pentadecanoylglycerophosphocholine, Sn1-Lpc (15:0) [extracellular]
   Genes: ABCB4 or ATP8B1 or ATP8B2 or ABCA1 or ATP10A
   Evidence: PMID 9070263, 11355874, 25947375 Closed in the default model.

3856. Transport of 1-Pentadecanoylglycerophosphocholine, Sn1-Lpc (15:0), Vescicular
   1-Pentadecanoylglycerophosphocholine, Sn1-Lpc (15:0) [extracellular] -> 1-Pentadecanoylglycerophosphocholine, Sn1-Lpc (15:0) [cytosol]
   Evidence: PMID 10856719 Closed in the default model.

3857. Transport of 1-Octadeca-Trienoylglycerophosphocholine, Sn1-Lpc (18:3, Delta 9, 12, 15), EC 3.6.3.44, 3.6.3.1
   ATP [cytosol] + H2O [cytosol] + 1-Octadeca-Trienoylglycerophosphocholine, Sn1-Lpc (18:3, Delta 9, 12, 15) [cytosol] -> ADP [cytosol] + H+ [cytosol] + Pi [cytosol] + 1-Octadeca-Trienoylglycerophosphocholine, Sn1-Lpc (18:3, Delta 9, 12, 15) [extracellular]
   Genes: ABCB4 or ATP8B1 or ATP8B2 or ABCA1 or ATP10A
   Evidence: PMID 9070263, 11355874, 25947375 Closed in the default model.

3858. Transport of 1-Octadeca-Trienoylglycerophosphocholine, Sn1-Lpc (18:3, Delta 9, 12, 15), Vescicular
   1-Octadeca-Trienoylglycerophosphocholine, Sn1-Lpc (18:3, Delta 9, 12, 15) [extracellular] -> 1-Octadeca-Trienoylglycerophosphocholine, Sn1-Lpc (18:3, Delta 9, 12, 15) [cytosol]
   Evidence: PMID 10856719 Closed in the default model.

3859. Transport of 1-Octadeca-Trienoylglycerophosphocholine, Sn1-Lpc (18:3, Delta 6, 9, 12), EC 3.6.3.44, 3.6.3.1
   ATP [cytosol] + H2O [cytosol] + 1-Octadeca-Trienoylglycerophosphocholine, Sn1-Lpc (18:3, Delta 6, 9, 12) [cytosol] -> ADP [cytosol] + H+ [cytosol] + Pi [cytosol] + 1-Octadeca-Trienoylglycerophosphocholine, Sn1-Lpc (18:3, Delta 6, 9, 12) [extracellular]
   Genes: ABCB4 or ATP8B1 or ATP8B2 or ABCA1 or ATP10A
   Evidence: PMID 9070263, 11355874, 25947375 Closed in the default model.

3860. Transport of 1-Octadeca-Trienoylglycerophosphocholine, Sn1-Lpc (18:3, Delta 6, 9, 12), Vescicular
   1-Octadeca-Trienoylglycerophosphocholine, Sn1-Lpc (18:3, Delta 6, 9, 12) [extracellular] -> 1-Octadeca-Trienoylglycerophosphocholine, Sn1-Lpc (18:3, Delta 6, 9, 12) [cytosol]
   Evidence: PMID 10856719 Closed in the default model.

3861. Transport of 1-NoNADecanoylglycerophosphocholine, Sn1-Lpc (19:0), EC 3.6.3.44, 3.6.3.1
   ATP [cytosol] + H2O [cytosol] + 1-Nonadecanoylglycerophosphocholine, Sn1-Lpc (19:0) [cytosol] -> ADP [cytosol] + H+ [cytosol] + Pi [cytosol] + 1-Nonadecanoylglycerophosphocholine, Sn1-Lpc (19:0) [extracellular]
   Genes: ABCB4 or ATP8B1 or ATP8B2 or ABCA1 or ATP10A
   Evidence: PMID 9070263, 11355874, 25947375 Closed in the default model.

3862. Transport of 1-NoNADecanoylglycerophosphocholine, Sn1-Lpc (19:0), Vescicular, EC 3.6.3.44, 3.6.3.1
   1-Nonadecanoylglycerophosphocholine, Sn1-Lpc (19:0) [extracellular] -> 1-Nonadecanoylglycerophosphocholine, Sn1-Lpc (19:0) [cytosol]
   Evidence: PMID 10856719 Closed in the default model.

3863. Transport of 1-Eicosenoylglycerophosphocholine (Delta 11) , Sn1-Lpc (20:1), EC 3.6.3.44, 3.6.3.1
   ATP [cytosol] + H2O [cytosol] + 1-Eicosenoylglycerophosphocholine (Delta 11) ,Sn1-Lpc (20:1) [cytosol] -> ADP [cytosol] + H+ [cytosol] + Pi [cytosol] + 1-Eicosenoylglycerophosphocholine (Delta 11) ,Sn1-Lpc (20:1) [extracellular]
   Genes: ABCB4 or ATP8B1 or ATP8B2 or ABCA1 or ATP10A
   Evidence: PMID 9070263, 11355874, 25947375 Closed in the default model.

3864. Transport of 1-Eicosenoylglycerophosphocholine (Delta 11) , Sn1-Lpc (20:1), Vescicular, EC 3.6.3.44, 3.6.3.1
   1-Eicosenoylglycerophosphocholine (Delta 11) ,Sn1-Lpc (20:1) [extracellular] -> 1-Eicosenoylglycerophosphocholine (Delta 11) ,Sn1-Lpc (20:1) [cytosol]
   Evidence: PMID 10856719 Closed in the default model.

3865. Transport of 1-Dihomo-Linolenoylglycerophosphocholine (20:3, Delta 8, 11, 14), Lysopc A C20:3, EC 3.6.3.44, 3.6.3.1
   ATP [cytosol] + H2O [cytosol] + 1-Dihomo-Linolenoylglycerophosphocholine (20:3, Delta 8, 11, 14), Lysopc A C20:3 [cytosol] -> ADP [cytosol] + H+ [cytosol] + Pi [cytosol] + 1-Dihomo-Linolenoylglycerophosphocholine (20:3, Delta 8, 11, 14), Lysopc A C20:3 [extracellular]
   Genes: ABCB4 or ATP8B1 or ATP8B2 or ABCA1 or ATP10A
   Evidence: PMID 9070263, 11355874, 25947375 Closed in the default model.

3866. Transport of 1-Dihomo-Linolenoylglycerophosphocholine (20:3, Delta 8, 11, 14), Lysopc A C20:3, Vescicular, EC 3.6.3.44, 3.6.3.1
   1-Dihomo-Linolenoylglycerophosphocholine (20:3, Delta 8, 11, 14), Lysopc A C20:3 [extracellular] -> 1-Dihomo-Linolenoylglycerophosphocholine (20:3, Delta 8, 11, 14), Lysopc A C20:3 [cytosol]
   Evidence: PMID 10856719 Closed in the default model.

3867. Transport of 1-Eicosatetraenoylglycerophosphocholine (Delta 8, 11, 14, 17), Sn1-Lpc (20:4), EC 3.6.3.44, 3.6.3.1
   ATP [cytosol] + H2O [cytosol] + 1-Eicosatetraenoylglycerophosphocholine (Delta 8, 11, 14, 17), Sn1-Lpc (20:4) [cytosol] -> ADP [cytosol] + H+ [cytosol] + Pi [cytosol] + 1-Eicosatetraenoylglycerophosphocholine (Delta 8, 11, 14, 17), Sn1-Lpc (20:4) [extracellular]
   Genes: ABCB4 or ATP8B1 or ATP8B2 or ABCA1 or ATP10A
   Evidence: PMID 9070263, 11355874, 25947375 Closed in the default model.

3868. Transport of 1-Eicosatetraenoylglycerophosphocholine (Delta 8, 11, 14, 17), Sn1-Lpc (20:4), Vescicular, EC 3.6.3.44, 3.6.3.1
   1-Eicosatetraenoylglycerophosphocholine (Delta 8, 11, 14, 17), Sn1-Lpc (20:4) [extracellular] -> 1-Eicosatetraenoylglycerophosphocholine (Delta 8, 11, 14, 17), Sn1-Lpc (20:4) [cytosol]
   Evidence: PMID 10856719 Closed in the default model.

3869. Transport of 1-Eicosapentenoylglycerophosphocholine (Delta 5, 8, 11, 14, 17), Sn1-Lpc (20:5), EC 3.6.3.44, 3.6.3.1
   ATP [cytosol] + H2O [cytosol] + 1-Eicosapentenoylglycerophosphocholine (Delta 5, 8, 11, 14, 17), Sn1-Lpc (20:5) [cytosol] -> ADP [cytosol] + H+ [cytosol] + Pi [cytosol] + 1-Eicosapentenoylglycerophosphocholine (Delta 5, 8, 11, 14, 17), Sn1-Lpc (20:5) [extracellular]
   Genes: ABCB4 or ATP8B1 or ATP8B2 or ABCA1 or ATP10A
   Evidence: PMID 9070263, 11355874, 25947375 Closed in the default model.

3870. Transport of 1-Eicosapentenoylglycerophosphocholine (Delta 5, 8, 11, 14, 17), Sn1-Lpc (20:5), Vescicular, EC 3.6.3.44, 3.6.3.1
   1-Eicosapentenoylglycerophosphocholine (Delta 5, 8, 11, 14, 17), Sn1-Lpc (20:5) [extracellular] -> 1-Eicosapentenoylglycerophosphocholine (Delta 5, 8, 11, 14, 17), Sn1-Lpc (20:5) [cytosol]
   Evidence: PMID 10856719 Closed in the default model.

3871. Transport of 1-Docosatetraenoylglycerophosphocholine (Delta 7, 10, 13, 16), Sn1-Lpc (22:4), EC 3.6.3.44, 3.6.3.1
   ATP [cytosol] + H2O [cytosol] + 1-Docosatetraenoylglycerophosphocholine (Delta 7, 10, 13, 16), Sn1-Lpc (22:4) [cytosol] -> ADP [cytosol] + H+ [cytosol] + Pi [cytosol] + 1-Docosatetraenoylglycerophosphocholine (Delta 7, 10, 13, 16), Sn1-Lpc (22:4) [extracellular]
   Genes: ABCB4 or ATP8B1 or ATP8B2 or ABCA1 or ATP10A
   Evidence: PMID 9070263, 11355874, 25947375 Closed in the default model.

3872. Transport of 1-Docosatetraenoylglycerophosphocholine (Delta 7, 10, 13, 16), Sn1-Lpc (22:4), Vescicular, EC 3.6.3.44, 3.6.3.1
   1-Docosatetraenoylglycerophosphocholine (Delta 7, 10, 13, 16), Sn1-Lpc (22:4) [extracellular] -> 1-Docosatetraenoylglycerophosphocholine (Delta 7, 10, 13, 16), Sn1-Lpc (22:4) [cytosol]
   Evidence: PMID 10856719 Closed in the default model.

3873. Transport of 1-Docosapentenoylglycerophosphocholine (Delta 7, 10, 13, 16, 19), Sn1-Lpc (22:5)-W3, EC 3.6.3.44, 3.6.3.1
   ATP [cytosol] + H2O [cytosol] + 1-Docosapentenoylglycerophosphocholine (Delta 7, 10, 13, 16, 19), Sn1-Lpc (22:5)-W3 [cytosol] -> ADP [cytosol] + H+ [cytosol] + Pi [cytosol] + 1-Docosapentenoylglycerophosphocholine (Delta 7, 10, 13, 16, 19), Sn1-Lpc (22:5)-W3 [extracellular]
   Genes: ABCB4 or ATP8B1 or ATP8B2 or ABCA1 or ATP10A
   Evidence: PMID 9070263, 11355874, 25947375 Closed in the default model.

3874. Transport of 1-Docosapentenoylglycerophosphocholine (Delta 7, 10, 13, 16, 19), Sn1-Lpc (22:5)-W3, Vescicular, EC 3.6.3.44, 3.6.3.1
   1-Docosapentenoylglycerophosphocholine (Delta 7, 10, 13, 16, 19), Sn1-Lpc (22:5)-W3 [extracellular] -> 1-Docosapentenoylglycerophosphocholine (Delta 7, 10, 13, 16, 19), Sn1-Lpc (22:5)-W3 [cytosol]
   Evidence: PMID 10856719 Closed in the default model.

3875. Transport of 1-Docosapentenoylglycerophosphocholine (Delta 4, 7, 10, 13, 16), Sn1-Lpc (22:5)-W6, EC 3.6.3.44, 3.6.3.1
   ATP [cytosol] + H2O [cytosol] + 1-Docosapentenoylglycerophosphocholine (Delta 4, 7, 10, 13, 16), Sn1-Lpc (22:5)-W6 [cytosol] -> ADP [cytosol] + H+ [cytosol] + Pi [cytosol] + 1-Docosapentenoylglycerophosphocholine (Delta 4, 7, 10, 13, 16), Sn1-Lpc (22:5)-W6 [extracellular]
   Genes: ABCB4 or ATP8B1 or ATP8B2 or ABCA1 or ATP10A
   Evidence: PMID 9070263, 11355874, 25947375 Closed in the default model.

3876. Transport of 1-Docosapentenoylglycerophosphocholine (Delta 4, 7, 10, 13, 16), Sn1-Lpc (22:5)-W6, Vescicular, EC 3.6.3.44, 3.6.3.1
   1-Docosapentenoylglycerophosphocholine (Delta 4, 7, 10, 13, 16), Sn1-Lpc (22:5)-W6 [extracellular] -> 1-Docosapentenoylglycerophosphocholine (Delta 4, 7, 10, 13, 16), Sn1-Lpc (22:5)-W6 [cytosol]
   Evidence: PMID 10856719 Closed in the default model.

3877. Transport of 1-Lignocericylglycerophosphocholine (24:0), Lysopc A C24, EC 3.6.3.44, 3.6.3.1
   ATP [cytosol] + H2O [cytosol] + 1-Lignocericylglycerophosphocholine (24:0), Lysopc A C24 [cytosol] -> ADP [cytosol] + H+ [cytosol] + Pi [cytosol] + 1-Lignocericylglycerophosphocholine (24:0), Lysopc A C24 [extracellular]
   Genes: ABCB4 or ATP8B1 or ATP8B2 or ABCA1 or ATP10A
   Evidence: PMID 9070263, 11355874, 25947375 Closed in the default model.

3878. Transport of 1-Lignocericylglycerophosphocholine (24:0), Lysopc A C24, Vescicular, EC 3.6.3.44, 3.6.3.1
   1-Lignocericylglycerophosphocholine (24:0), Lysopc A C24 [extracellular] -> 1-Lignocericylglycerophosphocholine (24:0), Lysopc A C24 [cytosol]
   Evidence: PMID 10856719 Closed in the default model.

3879. Transport of 1-Oleoylglycerophosphocholine (Delta 9), EC 3.6.3.44, 3.6.3.1
   ATP [cytosol] + H2O [cytosol] + 1-Oleoylglycerophosphocholine (Delta 9) [cytosol] -> ADP [cytosol] + H+ [cytosol] + Pi [cytosol] + 1-Oleoylglycerophosphocholine (Delta 9) [extracellular]
   Genes: ABCB4 or ATP8B1 or ATP8B2 or ABCA1 or ATP10A
   Evidence: PMID 9070263, 11355874, 25947375 Closed in the default model.

3880. Transport of 1-Oleoylglycerophosphocholine (Delta 9), Vescicular, EC 3.6.3.44, 3.6.3.1
   1-Oleoylglycerophosphocholine (Delta 9) [extracellular] -> 1-Oleoylglycerophosphocholine (Delta 9) [cytosol]
   Evidence: PMID 10856719 Closed in the default model.

3881. Transport of 1-Palmitoleoylglycerophosphocholine (Delta 9), EC 3.6.3.44, 3.6.3.1
   ATP [cytosol] + H2O [cytosol] + 1-Palmitoleoylglycerophosphocholine (Delta 9) [cytosol] -> ADP [cytosol] + H+ [cytosol] + Pi [cytosol] + 1-Palmitoleoylglycerophosphocholine (Delta 9) [extracellular]
   Genes: ABCB4 or ATP8B1 or ATP8B2 or ABCA1 or ATP10A
   Evidence: PMID 9070263, 11355874, 25947375 Closed in the default model.

3882. Transport of 1-Palmitoleoylglycerophosphocholine (Delta 9), Vescicular, EC 3.6.3.44, 3.6.3.1
   1-Palmitoleoylglycerophosphocholine (Delta 9) [extracellular] -> 1-Palmitoleoylglycerophosphocholine (Delta 9) [cytosol]
   Evidence: PMID 10856719 Closed in the default model.

3883. Transport of 1-Stearoylglycerophosphocholine, EC 3.6.3.44, 3.6.3.1
   ATP [cytosol] + H2O [cytosol] + 1-Stearoylglycerophosphocholine [cytosol] -> ADP [cytosol] + H+ [cytosol] + Pi [cytosol] + 1-Stearoylglycerophosphocholine [extracellular]
   Genes: ABCB4 or ATP8B1 or ATP8B2 or ABCA1 or ATP10A
   Evidence: PMID 9070263, 11355874, 25947375 Closed in the default model.

3884. Transport of 1-Stearoylglycerophosphocholine, Vescicular, EC 3.6.3.44, 3.6.3.1
   1-Stearoylglycerophosphocholine [extracellular] -> 1-Stearoylglycerophosphocholine [cytosol]
   Evidence: PMID 10856719 Closed in the default model.

3885. Transport of 1-Didecanoylglycerophosphoethanolamine (C12:0 Pe), EC 3.6.3.1
   ATP [cytosol] + H2O [cytosol] + 1-Didecanoylglycerophosphoethanolamine (C12:0 Pe) [cytosol] -> ADP [cytosol] + H+ [cytosol] + Pi [cytosol] + 1-Didecanoylglycerophosphoethanolamine (C12:0 Pe) [extracellular]
   Genes: ATP11A or ATP11C
   Evidence: PMID 25947375 Closed in the default model.

3886. Transport of 1-Didecanoylglycerophosphoethanolamine (C12:0 Pe), Vescicular, EC 3.6.3.44, 3.6.3.1
   1-Didecanoylglycerophosphoethanolamine (C12:0 Pe) [extracellular] -> 1-Didecanoylglycerophosphoethanolamine (C12:0 Pe) [cytosol]
   Evidence: PMID 10856719 Closed in the default model.

3887. Transport of 1-Tridecanoylglycerophosphoethanolamine (C13:0 Pe), EC 3.6.3.1
   ATP [cytosol] + H2O [cytosol] + 1-Tridecanoylglycerophosphoethanolamine (C13:0 Pe) [cytosol] -> ADP [cytosol] + H+ [cytosol] + Pi [cytosol] + 1-Tridecanoylglycerophosphoethanolamine (C13:0 Pe) [extracellular]
   Genes: ATP11A or ATP11C
   Evidence: PMID 25947375 Closed in the default model.

3888. Transport of 1-Tridecanoylglycerophosphoethanolamine (C13:0 Pe), Vescicular, EC 3.6.3.44, 3.6.3.1
   1-Tridecanoylglycerophosphoethanolamine (C13:0 Pe) [extracellular] -> 1-Tridecanoylglycerophosphoethanolamine (C13:0 Pe) [cytosol]
   Evidence: PMID 10856719 Closed in the default model.

3889. Transport of 1-Myristoylglycerophosphoethanolamine (C14:0 Pe), EC 3.6.3.1
   ATP [cytosol] + H2O [cytosol] + 1-Myristoylglycerophosphoethanolamine (C14:0 Pe) [cytosol] -> ADP [cytosol] + H+ [cytosol] + Pi [cytosol] + 1-Myristoylglycerophosphoethanolamine (C14:0 Pe) [extracellular]
   Genes: ATP11A or ATP11C
   Evidence: PMID 25947375 Closed in the default model.

3890. Transport of 1-Myristoylglycerophosphoethanolamine (C14:0 Pe), Vescicular, EC 3.6.3.44, 3.6.3.1
   1-Myristoylglycerophosphoethanolamine (C14:0 Pe) [extracellular] -> 1-Myristoylglycerophosphoethanolamine (C14:0 Pe) [cytosol]
   Evidence: PMID 10856719 Closed in the default model.

3891. Transport of 1-Pentadecanoylglycerophosphoethanolamine (C15:0 Pe), EC 3.6.3.1
   ATP [cytosol] + H2O [cytosol] + 1-Pentadecanoylglycerophosphoethanolamine (C15:0 Pe) [cytosol] -> ADP [cytosol] + H+ [cytosol] + Pi [cytosol] + 1-Pentadecanoylglycerophosphoethanolamine (C15:0 Pe) [extracellular]
   Genes: ATP11A or ATP11C
   Evidence: PMID 25947375 Closed in the default model.

3892. Transport of 1-Pentadecanoylglycerophosphoethanolamine (C15:0 Pe), Vescicular, EC 3.6.3.44, 3.6.3.1
   1-Pentadecanoylglycerophosphoethanolamine (C15:0 Pe) [extracellular] -> 1-Pentadecanoylglycerophosphoethanolamine (C15:0 Pe) [cytosol]
   Evidence: PMID 10856719 Closed in the default model.

3893. Transport of 1-Hexadecenoylglycerophosphoethanolamine (C16:1 Pe, Delta 9), EC 3.6.3.1
   ATP [cytosol] + H2O [cytosol] + 1-Hexadecenoylglycerophosphoethanolamine (C16:1 Pe, Delta 9) [cytosol] -> ADP [cytosol] + H+ [cytosol] + Pi [cytosol] + 1-Hexadecenoylglycerophosphoethanolamine (C16:1 Pe, Delta 9) [extracellular]
   Genes: ATP11A or ATP11C
   Evidence: PMID 25947375 Closed in the default model.

3894. Transport of 1-Hexadecenoylglycerophosphoethanolamine (C16:1 Pe, Delta 9), Vescicular, EC 3.6.3.44, 3.6.3.1
   1-Hexadecenoylglycerophosphoethanolamine (C16:1 Pe, Delta 9) [extracellular] -> 1-Hexadecenoylglycerophosphoethanolamine (C16:1 Pe, Delta 9) [cytosol]
   Evidence: PMID 10856719 Closed in the default model.

3895. Transport of 1-Heptadecanoylglycerophosphoethanolamine (C17:0 Pe), EC 3.6.3.1
   ATP [cytosol] + H2O [cytosol] + 1-Heptadecanoylglycerophosphoethanolamine (C17:0 Pe) [cytosol] -> ADP [cytosol] + H+ [cytosol] + Pi [cytosol] + 1-Heptadecanoylglycerophosphoethanolamine (C17:0 Pe) [extracellular]
   Genes: ATP11A or ATP11C
   Evidence: PMID 25947375 Closed in the default model.

3896. Transport of 1-Heptadecanoylglycerophosphoethanolamine (C17:0 Pe), Vescicular, EC 3.6.3.44, 3.6.3.1
   1-Heptadecanoylglycerophosphoethanolamine (C17:0 Pe) [extracellular] -> 1-Heptadecanoylglycerophosphoethanolamine (C17:0 Pe) [cytosol]
   Evidence: PMID 10856719 Closed in the default model.

3897. 1-Eicosatrienoylglycerophosphoethanolamine (Delta 11, 14, 17), Lpe (20:3), EC 3.6.3.1
   ATP [cytosol] + H2O [cytosol] + 1-Eicosatrienoylglycerophosphoethanolamine (Delta 11, 14, 17), Lpe (20:3) [cytosol] -> ADP [cytosol] + H+ [cytosol] + Pi [cytosol] + 1-Eicosatrienoylglycerophosphoethanolamine (Delta 11, 14, 17), Lpe (20:3) [extracellular]
   Genes: ATP11A or ATP11C
   Evidence: PMID 25947375 Closed in the default model.

3898. 1-Eicosatrienoylglycerophosphoethanolamine (Delta 11, 14, 17), Lpe (20:3), Vescicular, EC 3.6.3.44, 3.6.3.1
   1-Eicosatrienoylglycerophosphoethanolamine (Delta 11, 14, 17), Lpe (20:3) [extracellular] -> 1-Eicosatrienoylglycerophosphoethanolamine (Delta 11, 14, 17), Lpe (20:3) [cytosol]
   Evidence: PMID 10856719 Closed in the default model.

3899. Transport of 1-Docosahexenoylglyceroethanolamine (Delta 4, 7, 10, 13, 16, 19), Lpe (22:6), EC 3.6.3.1
   ATP [cytosol] + H2O [cytosol] + 1-Docosahexenoylglyceroethanolamine (Delta 4, 7, 10, 13, 16, 19), Lpe (22:6) [cytosol] -> ADP [cytosol] + H+ [cytosol] + Pi [cytosol] + 1-Docosahexenoylglyceroethanolamine (Delta 4, 7, 10, 13, 16, 19), Lpe (22:6) [extracellular]
   Genes: ATP11A or ATP11C
   Evidence: PMID 25947375 Closed in the default model.

3900. Transport of 1-Docosahexenoylglyceroethanolamine (Delta 4, 7, 10, 13, 16, 19), Lpe (22:6), Vescicular, EC 3.6.3.44, 3.6.3.1
   1-Docosahexenoylglyceroethanolamine (Delta 4, 7, 10, 13, 16, 19), Lpe (22:6) [extracellular] -> 1-Docosahexenoylglyceroethanolamine (Delta 4, 7, 10, 13, 16, 19), Lpe (22:6) [cytosol]
   Evidence: PMID 10856719 Closed in the default model.

3901. Transport of 2-Linoleoylglycerophosphoethanolamine, EC 3.6.3.1
   ATP [cytosol] + H2O [cytosol] + 2-Linoleoylglycerophosphoethanolamine [cytosol] -> ADP [cytosol] + H+ [cytosol] + Pi [cytosol] + 2-Linoleoylglycerophosphoethanolamine [extracellular]
   Genes: ATP11A or ATP11C
   Evidence: PMID 25947375 Closed in the default model.

3902. Transport of 2-Linoleoylglycerophosphoethanolamine, Vescicular, EC 3.6.3.44, 3.6.3.1
   2-Linoleoylglycerophosphoethanolamine [extracellular] -> 2-Linoleoylglycerophosphoethanolamine [cytosol]
   Evidence: PMID 10856719 Closed in the default model.

3903. Transport of 1-Arachidonoyl-Sn-Glycero-3-Phosphoethanolamine, EC 3.6.3.1
   ATP [cytosol] + H2O [cytosol] + 1-Arachidonoyl-Sn-Glycero-3-Phosphoethanolamine [cytosol] -> ADP [cytosol] + H+ [cytosol] + Pi [cytosol] + 1-Arachidonoyl-Sn-Glycero-3-Phosphoethanolamine [extracellular]
   Genes: ATP11A or ATP11C
   Evidence: PMID 25947375 Closed in the default model.

3904. Transport of 1-Arachidonoyl-Sn-Glycero-3-Phosphoethanolamine, Vescicular, EC 3.6.3.44, 3.6.3.1
   1-Arachidonoyl-Sn-Glycero-3-Phosphoethanolamine [extracellular] -> 1-Arachidonoyl-Sn-Glycero-3-Phosphoethanolamine [cytosol]
   Evidence: PMID 10856719 Closed in the default model.